AGORA2 Shigella flexneri 4343 70: Vitamin B6 metabolism
Organism: Shigella flexneri 4343 70
14 reactions and 15 genes.

1. Erythrose 4-phosphate dehydrogenase, EC 1.2.1.72
   D-Erythrose 4-phosphate + H2O + NAD+ <-> 4-Phospho-D-erythronate + 2 H+ + NADH  (cytosol)
   Genes: 766160.3.2210.peg or 766160.3.63.peg or 766160.3.64.peg
   MetaNetX MNXR1822

2. Erythronate 4-phosphate (4per) dehydrogenase, EC 1.1.1.290
   4-Phospho-D-erythronate + NAD+ <-> H+ + NADH + 2-Oxo-3-hydroxy-4-phosphobutanoate  (cytosol)
   Genes: 766160.3.2456_3.peg
   MetaNetX MNXR4160

3. O-Phospho-4-hydroxy-L-threonine:2-oxoglutarate aminotransferase, EC 2.6.1.52
   L-glutamate + 2-Oxo-3-hydroxy-4-phosphobutanoate <-> 2-Oxoglutarate + O-Phospho-4-hydroxy-L-threonine  (cytosol)
   Genes: 766160.3.1131.peg
   MetaNetX MNXR32039

4. 4-Hydroxy-L-threonine synthase, EC 4.2.3.1
   H2O + O-Phospho-4-hydroxy-L-threonine -> 4-Hydroxy-L-threonine + phosphate  (cytosol)
   Genes: SF434370_RS00030
   MetaNetX MNXR239

5. NAD-dependent threonine 4-phosphate dehydrogenase, EC 1.1.1.262
   NAD+ + O-Phospho-4-hydroxy-L-threonine <-> 2-Amino-3-oxo-4-phosphonooxybutyrate + H+ + NADH  (cytosol)
   Genes: 766160.3.211_6.peg
   MetaNetX MNXR85368

6. pyridoxine 5-phosphate synthase, EC 2.6.99.2
   3-Amino-2-oxopropyl phosphate + 1-deoxy-D-xylulose 5-phosphate -> 2 H2O + H+ + Pyridoxine 5-phosphate + phosphate  (cytosol)
   Genes: 766160.3.2752.peg
   MetaNetX MNXR8716

7. Pyridoxine 5-Phosphate Oxidase, EC 1.4.3.5
   O2 + Pyridoxine 5-phosphate -> Hydrogen peroxide + Pyridoxal 5-phosphate  (cytosol)
   Genes: 766160.3.1878.peg
   MetaNetX MNXR4138

8. Pyridoxal 5-Phosphate Phosphatase, EC 3.1.3.74
   H2O + Pyridoxal 5-phosphate -> phosphate + Pyridoxal  (cytosol)
   Genes: 766160.3.722_16.peg
   Rhea 20536; KEGG R00173; MetaNetX MNXR103368

9. Pyridoxal Kinase, EC 2.7.1.35
   ATP + Pyridoxal -> ADP + H+ + Pyridoxal 5-phosphate  (cytosol)
   Genes: 766160.3.1876_11.peg or 766160.3.2544_11.peg
   Rhea 10227; KEGG R00174; MetaNetX MNXR103361

10. pyridoxine 5-phosphate oxidase (anaerboic, EC 1.4.3.5
   NAD+ + Pyridoxine 5-phosphate -> H+ + NADH + Pyridoxal 5-phosphate  (cytosol)

11. Pyridoxine biosynthesis glutamine amidotransferase, EC 2.4.2.-
   Glyceraldehyde 3-phosphate + L-glutamine + D-ribulose 5-phosphate(2-) -> L-glutamate + 3 H2O + H+ + phosphate + Pyridoxal 5-phosphate  (cytosol)
   MetaNetX MNXR79873

12. Pyridoxamine Kinase, EC 2.7.1.35
   ATP + Pyridoxamine -> ADP + H+ + Pyridoxamine 5-phosphate  (cytosol)
   Genes: SF434370_RS08700 or SF434370_RS11325
   Rhea 25107; KEGG R02493; MetaNetX MNXR103357

13. Pyridoxamine 5-Phosphate Oxidase, EC 1.4.3.5
   H2O + O2 + Pyridoxamine 5-phosphate -> Hydrogen peroxide + Ammonium + Pyridoxal 5-phosphate  (cytosol)
   Genes: SF434370_RS11315
   MetaNetX MNXR84084

14. Pyridoxine Kinase, EC 2.7.1.35
   ATP + Pyridoxine -> ADP + H+ + Pyridoxine 5-phosphate  (cytosol)
   Genes: SF434370_RS11325 or SF434370_RS08700
   Rhea 25111; KEGG R01909; MetaNetX MNXR103362

Genes: SF434370_RS00030, 766160.3.2210.peg, 766160.3.63.peg, 766160.3.64.peg, 766160.3.1131.peg, 766160.3.1878.peg, 766160.3.2752.peg, 766160.3.2456_3.peg, 766160.3.211_6.peg, SF434370_RS11315, SF434370_RS08700, SF434370_RS11325, 766160.3.1876_11.peg, 766160.3.2544_11.peg, 766160.3.722_16.peg